flavin biosynthesis II (archaea) in an organism or community that the file does not name
Subsystem of output_orthofinder_from_LF82 (PaulineGHG/aucomana), a genome-scale metabolic model of an organism or community that the file does not name. It holds 3 reactions and 3 genes.

1. 3,4-dihydroxy-2-butanone 4-phosphate synthase (DIOHBUTANONEPSYN-RXN)
   D-ribulose 5-phosphate → formate + H+ + 1-deoxy-L-glycero-tetrulose 4-phosphate  (cytosol)
   Genes: UTI89_C3483

2. 6,7-dimethyl-8-ribityllumazine synthase (LUMAZINESYN-RXN)
   5-amino-6-(D-ribitylamino)uracil + 1-deoxy-L-glycero-tetrulose 4-phosphate → H+ + 6,7-dimethyl-8-(1-D-ribityl)lumazine + phosphate + 2 H2O  (cytosol)
   Genes: UTI89_C0437

3. riboflavin synthase alpha chain (RIBOFLAVIN-SYN-RXN)
   H+ + 2 6,7-dimethyl-8-(1-D-ribityl)lumazine → 5-amino-6-(D-ribitylamino)uracil + riboflavin  (cytosol)
   Genes: UTI89_C1853

Genes: UTI89_C3483, UTI89_C0437, UTI89_C1853